One subsystem of Gut microbiome atlas model msp_0598, a genome-scale metabolic model of Prevotella sp. CAG:1092 (metagenomic species pangenome msp_0598): 11 reactions.
The model file names no subsystems; reactions are grouped by the subsystem or pathway that their identifiers have in BiGG, VMH, KEGG or MetaCyc, so a group may be only a fragment of its pathway.

1. ATP:4-amino-5-hydroxymethyl-2-methylpyrimidine 5-phosphotransferase, EC 2.7.1.49
   ATP + Toxopyrimidine -> ADP + 4-Amino-5-phosphomethyl-2-methylpyrimidine  (cytosol)

2. ATP:4-amino-2-methyl-5-phosphomethylpyrimidine phosphotransferase, EC 2.7.4.7
   ATP + 4-Amino-5-phosphomethyl-2-methylpyrimidine <-> ADP + 4-Amino-2-methyl-5-diphosphomethylpyrimidine  (cytosol)

3. 2-Methyl-4-amino-5-hydroxymethylpyrimidine-diphosphate:4-methyl-5-, EC 2.5.1.3
   H+ + 4-Methyl-5--2-phosphoethyl-thiazole + 4-Amino-2-methyl-5-diphosphomethylpyrimidine <-> PPi + Thiamine phosphate  (cytosol)

4. ATP:thiamin-phosphate phosphotransferase, EC 2.7.4.16
   ATP + Thiamine phosphate <-> ADP + TPP  (cytosol)

5. Thiamin diphosphate phosphohydrolase, EC 3.6.1.15
   H2O + TPP -> Phosphate + H+ + Thiamine phosphate  (cytosol)

6. thiamin phosphatase, extracellular, EC 3.1.3.-, 3.1.3.2
   H2O + Thiamine phosphate -> Phosphate + H+ + Thiamin  (cytosol)

7. ATP:thiamin pyrophosphotransferase, EC 2.7.6.2
   ATP + Thiamin -> AMP + TPP  (cytosol)

8. ATP:thiamin pyrophosphotransferase, EC 2.7.4.15, 2.7.6.2
   ATP + TPP <-> ADP + Thiamin triphosphate  (cytosol)

9. ATP:4-methyl-5-(2-hydroxyethyl)-thiazole 2-phosphotransferase, EC 2.7.1.50
   ATP + 4-Methyl-5--2-hydroxyethyl-thiazole -> ADP + 4-Methyl-5--2-phosphoethyl-thiazole  (cytosol)

10. 1-Deoxy-D-xylulose-5-phosphate pyruvate-lyase (carboxylating), EC 2.2.1.7
   Pyruvate + H+ + Glyceraldehyde3-phosphate -> CO2 + 1-deoxy-D-xylulose5-phosphate  (cytosol)

11. L-cysteine:[ThiI] sulfurtransferase, EC 2.8.1.7
   L-Cysteine + C15811 <-> L-Alanine + C15812  (cytosol)

Subsystem: Thiamine metabolism